Organism: Saccharomyces cerevisiae S288C
Source: YMDB

Proteins
Probable 1-acyl-sn-glycerol-3-phosphate acyltransferase (SLC1, YDL052C, P33333); Glycerol-3-phosphate O-acyltransferase 1 (GPT1, YBL011W, P32784); Glycerol-3-phosphate O-acyltransferase 2 (GPT2, YKR067W, P36148); Lysophospholipid acyltransferase (ALE1, YOR175C, Q08548); CDP-diacylglycerol--glycerol-3-phosphate 3-phosphatidyltransferase (PGS1, YCL004W, P25578); Phosphatidate cytidylyltransferase (CDS1, YBR029C, P38221); Cardiolipin synthase (CRD1, YDL142C, Q07560); Lipase 5 (TGL5, YOR081C, Q12043); Lipase 4 (TGL4, YKR089C, P36165); Phosphatidylglycerophosphatase GEP4, mitochondrial (GEP4, YHR100C, P38812); Taz1p (N1NWI7); Cld1p (N1P9W4); Mitochondrial distribution and morphology protein 35 (MDM35, YKL053C-A, O60200); Mitochondrial distribution and morphology protein 10 (MDM10, YAL010C, P18409); Maintenance of mitochondrial morphology protein 1 (MMM1, YLL006W, P41800); Mitochondrial distribution and morphology protein 34 (MDM34, YGL219C, P53083); Phosphatidate cytidylyltransferase, mitochondrial (TAM41, YGR046W, P53230); Protein UPS1, mitochondrial (UPS1, YLR193C, Q05776); Lysophosphatidic acid:oleoyl-CoA acyltransferase 1 (LOA1, YPR139C, Q06508); Mitochondrial distribution and morphology protein 12 (MDM12, YOL009C, Q92328)

Metabolites
Coenzyme A; Glycerol 3-phosphate; Pyrophosphate; LPA(16:0/0:0); Cytidine triphosphate; Palmityl-CoA; Dihydroxyacetone phosphate; Cytidine monophosphate; NADPH; NADP; hexadec-2-enoyl-CoA; palmitoyl-CoA; hydron; water; phosphate; PA(16:0/16:1(9Z)); CL(15:1(9Z)/20:1(13Z)/15:1(9Z)/20:1(11Z)); 1-MLCL(0:0/16:0/16:0/16:0); 2-MLCL(16:0/16:0/16:0/0:0); CDP-DG(15:1(9Z)/20:1(11Z)); CDP-DG(15:1(9Z)/20:1(13Z)); PA(15:1(9Z)/20:1(13Z)); PGP(15:1(9Z)/20:1(13Z)); PG(15:1(9Z)/20:1(13Z)); Glycerone phosphate

Reactions of these enzymes among the pathway's metabolites
1. PA(15:1(9Z)/20:1(13Z)) + Hydrogen Ion + Cytidine triphosphate => Pyrophosphate + CDP-DG(15:1(9Z)/20:1(13Z)); enzyme: Phosphatidate cytidylyltransferase (CDS1), Phosphatidate cytidylyltransferase, mitochondrial (TAM41)
2. CDP-DG(15:1(9Z)/20:1(13Z)) + Glycerol 3-phosphate => PGP(15:1(9Z)/20:1(13Z)) + Hydrogen Ion + Cytidine monophosphate; enzyme: CDP-diacylglycerol--glycerol-3-phosphate 3-phosphatidyltransferase (PGS1)
3. PGP(15:1(9Z)/20:1(13Z)) + Water => Phosphate + PG(15:1(9Z)/20:1(13Z)); enzyme: Phosphatidylglycerophosphatase GEP4, mitochondrial (GEP4)
4. PG(15:1(9Z)/20:1(13Z)) + CDP-DG(15:1(9Z)/20:1(11Z)) => Cytidine monophosphate + Hydrogen Ion + CL(15:1(9Z)/20:1(13Z)/15:1(9Z)/20:1(11Z)); enzyme: Cardiolipin synthase (CRD1)
5. CL(15:1(9Z)/20:1(13Z)/15:1(9Z)/20:1(11Z)) => 1-MLCL(0:0/16:0/16:0/16:0); enzyme: Cld1p (N1P9W4)
6. 2-MLCL(16:0/16:0/16:0/0:0) => CL(15:1(9Z)/20:1(13Z)/15:1(9Z)/20:1(11Z)); enzyme: Taz1p (N1NWI7)

Pathway: Cardiolipin Biosynthesis CL(15:1(9Z)/20:1(13Z)/15:1(9Z)/20:1(11Z)) (PW012397)